Pyruvate metabolism in Synechococcus elongatus PCC 7942 = FACHB-805
Subsystem of iMS837_ALA_glucose (SBGlab/GEM-Synechococcus-elongatus-PCC-7942-iMS837), a genome-scale metabolic model of Synechococcus elongatus PCC 7942 = FACHB-805. It holds 4 reactions and 3 genes.
The model file names no subsystems; reactions are grouped by the subsystem or pathway that their identifiers have in BiGG, VMH, KEGG or MetaCyc, so a group may be only a fragment of its pathway.

1. Acetate kinase, EC 2.7.2.1, 2.7.2.15
   Acetate + ATP ⇌ Acetyl phosphate + ADP  (cytosol)
   Genes: Synpcc7942_2079

2. D-lactate dehydrogenase, EC 1.1.1.28
   (R)-Lactate + NAD+ ⇌ NADH + Pyruvate + H+  (cytosol)
   Genes: Synpcc7942_1347

3. Acetyl-CoA synthetase, EC 6.2.1.1
   CoA + Acetate + ATP → AMP + Diphosphate + Acetyl-CoA  (cytosol)
   Genes: Synpcc7942_1352

4. Phosphotranssacetylase, EC 2.3.1.8
   Orthophosphate + Acetyl-CoA → CoA + Acetyl phosphate  (cytosol)

Genes: Synpcc7942_2079, Synpcc7942_1347, Synpcc7942_1352